KBase model GCF_000512355.1: Fatty acid biosynthesis
Organism: Legionella oakridgensis ATCC 33761 = DSM 21215
34 reactions and 12 genes.
The model file names no subsystems; reactions are grouped by the subsystem or pathway that their identifiers have in BiGG, VMH, KEGG or MetaCyc, so a group may be only a fragment of its pathway.

1. Butyryl-[acyl-carrier protein]:malonyl-CoA C-acyltransferase(decarboxylating, oxoacyl- and enoyl-reducing and thioester-hydrolysing) (rxn05353_c0), EC 1.3.1.10
   NADPH + 2 H+ + But-2-enoyl-[acyl-carrier protein] -> NADP + Butyryl-ACP  (cytosol)
   Genes: LOA_RS01885

2. butyryl-[acyl-carrier protein]:malonyl-[acyl-carrier-protein] C-acyltransferase (decarboxylating) (rxn05346_c0), EC 2.3.1.179, 2.3.1.180, 2.3.1.41
   Butyryl-ACP + Malonyl-acyl-carrierprotein- -> CO2 + 3-Oxohexanoyl-[acp] + ACP  (cytosol)
   Genes: LOA_RS09335 and LOA_RS01905 and LOA_RS01910 and LOA_RS05030 and LOA_RS05055

3. (3R)-3-Hydroxyhexanoyl-[acyl-carrier-protein]:NADP+ oxidoreductase (rxn05337_c0), EC 1.1.1.100, 2.3.1.85, 2.3.1.86
   NADP + D-3-Hydroxyhexanoyl-[acp] <-> NADPH + 3-Oxohexanoyl-[acp]  (cytosol)
   Genes: LOA_RS11365 and LOA_RS05040 and LOA_RS06920

4. Acyl-[acyl-carrier-protein]:malonyl-[acyl-carrier-protein] C-acyltransferase (decarboxylating) (rxn05347_c0), EC 2.3.1.179, 2.3.1.180, 2.3.1.41
   Malonyl-acyl-carrierprotein- + Acetyl-ACP <-> CO2 + Acetoacetyl-ACP + ACP  (cytosol)
   Genes: LOA_RS09335 and LOA_RS01905 and LOA_RS01910 and LOA_RS05030 and LOA_RS05055

5. (3R)-3-Hydroxybutanoyl-[acyl-carrier protein]:NADP+ oxidoreductase (rxn05339_c0), EC 1.1.1.100, 2.3.1.85, 2.3.1.86
   NADP + (R)-3-Hydroxybutanoyl-[acyl-carrier protein] <-> NADPH + Acetoacetyl-ACP  (cytosol)
   Genes: LOA_RS11365 and LOA_RS05040 and LOA_RS06920

6. acetyl-CoA:[acyl-carrier-protein] S-acetyltransferase (rxn05349_c0), EC 2.3.1.179, 2.3.1.180, 2.3.1.38
   Acetyl-CoA + ACP <-> CoA + Acetyl-ACP  (cytosol)
   Genes: LOA_RS09335 and LOA_RS01905 and LOA_RS01910 and LOA_RS05030 and LOA_RS05055

7. fatty-acyl-ACP synthase (n-C14:0ACP), mitochondrial (rxn09436_c0)
   H2O + 2 NADP + CO2 + Myristoyl-ACP + ACP -> 2 NADPH + 2 H+ + Dodecanoyl-ACP + Malonyl-acyl-carrierprotein-  (cytosol)

8. dodecanoyl-[acyl-carrier-protein]:malonyl-[acyl-carrier-protein] C-acyltransferase (decarboxylating) (rxn05345_c0), EC 2.3.1.179, 2.3.1.180, 2.3.1.41
   Dodecanoyl-ACP + Malonyl-acyl-carrierprotein- -> CO2 + 3-oxotetradecanoyl-acp + ACP  (cytosol)
   Genes: LOA_RS09335 and LOA_RS01905 and LOA_RS01910 and LOA_RS05030 and LOA_RS05055

9. (3R)-3-Hydroxytetradecanoyl-[acyl-carrier-protein]:NADP+ oxidoreductase (rxn05342_c0), EC 1.1.1.100, 2.3.1.85, 2.3.1.86
   NADP + HMA <-> NADPH + 3-oxotetradecanoyl-acp  (cytosol)
   Genes: LOA_RS11365 and LOA_RS05040 and LOA_RS06920

10. hexanoyl-[acyl-carrier protein]:malonyl-[acyl-carrier-protein] C-acyltransferase (decarboxylating) (rxn05350_c0), EC 2.3.1.179, 2.3.1.180, 2.3.1.41
   H+ + Hexanoyl-ACP + Malonyl-acyl-carrierprotein- -> CO2 + 3-oxooctanoyl-acp + ACP  (cytosol)
   Genes: LOA_RS09335 and LOA_RS01905 and LOA_RS01910 and LOA_RS05030 and LOA_RS05055

11. (3R)-3-Hydroxyoctanoyl-[acyl-carrier-protein]:NADP+ oxidoreductase (rxn05341_c0), EC 1.1.1.100, 2.3.1.85, 2.3.1.86
   NADP + (R)-3-Hydroxyoctanoyl-[acyl-carrier protein] <-> NADPH + H+ + 3-oxooctanoyl-acp  (cytosol)
   Genes: LOA_RS11365 and LOA_RS06920 and LOA_RS05040

12. Decanoyl-[acyl-carrier protein]:malonyl-[acyl-carrier-protein] C-acyltransferase (decarboxylating) (rxn05348_c0), EC 2.3.1.179, 2.3.1.180, 2.3.1.41
   Decanoyl-ACP + Malonyl-acyl-carrierprotein- -> CO2 + 3-oxododecanoyl-acp + ACP  (cytosol)
   Genes: LOA_RS09335 and LOA_RS01905 and LOA_RS01910 and LOA_RS05030 and LOA_RS05055

13. (3R)-3-Hydroxydodecanoyl-[acyl-carrier-protein]:NADP+ oxidoreductase (rxn05340_c0), EC 1.1.1.100, 2.3.1.85, 2.3.1.86
   NADP + D-3-Hydroxydodecanoyl-[acp] <-> NADPH + 3-oxododecanoyl-acp  (cytosol)
   Genes: LOA_RS11365 and LOA_RS05040 and LOA_RS06920

14. Tetradecanoyl-[acyl-carrier protein]:malonyl-[acyl-carrier-protein] C-acyltransferase (decarboxylating) (rxn05344_c0), EC 2.3.1.179, 2.3.1.180, 2.3.1.41
   Myristoyl-ACP + Malonyl-acyl-carrierprotein- -> CO2 + 3-oxohexadecanoyl-acp + ACP  (cytosol)
   Genes: LOA_RS09335 and LOA_RS01905 and LOA_RS01910 and LOA_RS05030 and LOA_RS05055

15. (3R)-3-Hydroxypalmitoyl-[acyl-carrier-protein]:NADP+ oxidoreductase (rxn05336_c0), EC 1.1.1.100, 2.3.1.85, 2.3.1.86
   NADP + R-3-hydroxypalmitoyl-acyl-carrierprotein- <-> NADPH + 3-oxohexadecanoyl-acp  (cytosol)
   Genes: LOA_RS11365 and LOA_RS05040 and LOA_RS06920

16. Octanoyl-[acyl-carrier protein]:malonyl-[acyl-carrier-protein] C-acyltransferase (decarboxylating) (rxn05343_c0), EC 2.3.1.179, 2.3.1.180, 2.3.1.41
   Octanoyl-ACP + Malonyl-acyl-carrierprotein- -> CO2 + 3-oxodecanoyl-acp + ACP  (cytosol)
   Genes: LOA_RS09335 and LOA_RS01905 and LOA_RS01910 and LOA_RS05030 and LOA_RS05055

17. (3R)-3-Hydroxydecanoyl-[acyl-carrier-protein]:NADP+ oxidoreductase (rxn05338_c0), EC 1.1.1.100, 2.3.1.85, 2.3.1.86
   NADP + (R)-3-Hydroxydecanoyl-[acyl-carrier protein] <-> NADPH + H+ + 3-oxodecanoyl-acp  (cytosol)
   Genes: LOA_RS11365 and LOA_RS06920 and LOA_RS05040

18. biotin-carboxyl-carrier-protein:carbon-dioxide ligase (ADP-forming) (rxn06672_c0), EC 6.3.4.14
   ATP + H2CO3 + Holo-[carboxylase] <-> ADP + Phosphate + H+ + Carboxybiotin-carboxyl-carrier protein  (cytosol)
   Genes: LOA_RS03485

19. Dodecanoyl-[acyl-carrier protein]:malonyl-CoA C-acyltransferase(decarboxylating, oxoacyl- and enoyl-reducing) (rxn05324_c0), EC 1.3.1.9, 2.3.1.86
   NADH + 2 H+ + (2E)-Dodecenoyl-[acp] -> NAD + Dodecanoyl-ACP  (cytosol)
   Genes: LOA_RS03980

20. Tetradecanoyl-[acyl-carrier protein]:malonyl-CoA C-acyltransferase(decarboxylating, oxoacyl- and enoyl-reducing and thioester-hydrolysing) (rxn05351_c0), EC 1.3.1.10, 2.3.1.85
   NADPH + 2 H+ + (2E)-Tetradecenoyl-[acp] -> NADP + Myristoyl-ACP  (cytosol)
   Genes: LOA_RS01885

21. Decanoyl-[acyl-carrier protein]:malonyl-CoA C-acyltransferase(decarboxylating, oxoacyl- and enoyl-reducing) (rxn05327_c0), EC 1.3.1.9, 2.3.1.86
   NADH + 2 H+ + (2E)-Decenoyl-[acp] -> NAD + Decanoyl-ACP  (cytosol)
   Genes: LOA_RS03980

22. Decanoyl-[acyl-carrier protein]:malonyl-CoA C-acyltransferase(decarboxylating, oxoacyl- and enoyl-reducing and thioester-hydrolysing) (rxn05356_c0), EC 1.3.1.10, 2.3.1.85
   NADPH + 2 H+ + (2E)-Decenoyl-[acp] -> NADP + Decanoyl-ACP  (cytosol)
   Genes: LOA_RS01885

23. Butyryl-[acyl-carrier protein]:malonyl-CoA C-acyltransferase(decarboxylating, oxoacyl- and enoyl-reducing) (rxn05322_c0), EC 1.3.1.9, 2.3.1.86
   NADH + 2 H+ + But-2-enoyl-[acyl-carrier protein] -> NAD + Butyryl-ACP  (cytosol)
   Genes: LOA_RS03980

24. rxn07579 (rxn07579_c0), EC 1.3.1.-, 1.3.1.9
   NADH + H+ + (2E)-Octadecenoyl-[acp] <-> NAD + Stearoyl-[acyl-carrier protein]  (cytosol)
   Genes: LOA_RS03980

25. fatty-acid--CoA ligase (hexadecenoate), peroxisomal (rxn09450_c0)
   ATP + CoA + hexadecenoate -> PPi + AMP + Hexadecenoyl-CoA  (cytosol)
   Genes: LOA_RS06925

26. Hexanoyl-[acyl-carrier protein]:oxoacyl- and enoyl-reducing and thioester-hydrolysing) (rxn05357_c0), EC 1.3.1.10, 1.3.1.39, 2.3.1.85
   NADPH + H+ + (2E)-Hexenoyl-[acp] -> NADP + Hexanoyl-ACP  (cytosol)
   Genes: LOA_RS01885

27. Octanoyl-[acyl-carrier protein]:malonyl-CoA C-acyltransferase(decarboxylating, oxoacyl- and enoyl-reducing) (rxn05325_c0), EC 1.3.1.9, 2.3.1.86
   NADH + H+ + (2E)-Octenoyl-[acp] -> NAD + Octanoyl-ACP  (cytosol)
   Genes: LOA_RS03980

28. Palmitate:CoA ligase (AMP-forming) (rxn00947_c0), EC 6.2.1.3
   ATP + CoA + Palmitate -> PPi + AMP + H+ + Palmitoyl-CoA  (cytosol)
   Genes: LOA_RS06925

29. Hexadecanoyl-[acyl-carrier protein:malonyl-CoA C-acyltransferase(decarboxylating, oxoacyl- and enoyl-reducing and thioester-hydrolysing) (rxn05354_c0), EC 1.3.1.10, 2.3.1.85
   NADPH + H+ + (2E)-Hexadecenoyl-[acp] -> NADP + hexadecanoyl-acp  (cytosol)
   Genes: LOA_RS01885

30. Dodecanoyl-[acyl-carrier protein]: malonyl-CoA C-acyltransferase(decarboxylating, oxoacyl- and enoyl-reducing and thioester-hydrolysing) (rxn05355_c0), EC 1.3.1.10, 1.3.1.39, 2.3.1.85
   NADPH + 2 H+ + (2E)-Dodecenoyl-[acp] -> NADP + Dodecanoyl-ACP  (cytosol)
   Genes: LOA_RS01885

31. Hexadecanoyl-[acyl-carrier protein]:malonyl-CoA C-acyltransferase(decarboxylating, oxoacyl- and enoyl-reducing) (rxn05328_c0), EC 1.3.1.9, 2.3.1.86
   NADH + H+ + (2E)-Hexadecenoyl-[acp] -> NAD + hexadecanoyl-acp  (cytosol)
   Genes: LOA_RS03980

32. Tetradecanoyl-[acyl-carrier protein]:malonyl-CoA C-acyltransferase(decarboxylating, oxoacyl- and enoyl-reducing) (rxn05323_c0), EC 1.3.1.9, 2.3.1.86
   NADH + 2 H+ + (2E)-Tetradecenoyl-[acp] -> NAD + Myristoyl-ACP  (cytosol)
   Genes: LOA_RS03980

33. Octanoyl-[acyl-carrier protein]:malonyl-CoA C-acyltransferase(decarboxylating, oxoacyl- and enoyl-reducing and thioester-hydrolysing) (rxn05352_c0), EC 1.3.1.10, 1.3.1.39, 2.3.1.85
   NADPH + H+ + (2E)-Octenoyl-[acp] -> NADP + Octanoyl-ACP  (cytosol)
   Genes: LOA_RS01885

34. Hexanoyl-[acyl-carrier protein]:malonyl-CoA C-acyltransferase(decarboxylating, oxoacyl- and enoyl-reducing) (rxn05326_c0), EC 1.3.1.9, 2.3.1.86
   NADH + H+ + (2E)-Hexenoyl-[acp] -> NAD + Hexanoyl-ACP  (cytosol)
   Genes: LOA_RS03980

Genes: LOA_RS01885, LOA_RS09335, LOA_RS01905, LOA_RS01910, LOA_RS05030, LOA_RS05055, LOA_RS03485, LOA_RS03980, LOA_RS11365, LOA_RS05040, LOA_RS06920, LOA_RS06925